Sulfur cycle - Halomonas sp. R57-5
KEGG pathway ham01320
Organism: Halomonas sp. R57-5 (Prokaryotes > Bacteria > other Gammaproteobacteria > Halomonas)
The steps and any description are KEGG's general ones. This genome's genes are matched to them by orthology.
Class: Pathway map

Sulfur is one of the six most common chemical elements CHNOPS that constitute living organisms. This map shows a biogeochemical cycle of sulfur compounds and how different microorganisms are responsible for chemical transformations under different environments including atmospheric, hydrospheric and lithospheric environments. Details of chemical reactions and responsible enzymes are shown in map00920 for Sulfur metabolism. Here chemical transformations are represented by KEGG modules, including sulfur reduction from elemental sulfur to hydrogen sulfide by sulfur-reducing bacteria and archaea, sulfide oxidation from hydrogen sulfide to elemental sulfur by sulfur-oxidizing phototrophs, sulfur oxidataion from thiosulfate to sulfate by sulfur-oxidizing chemotrophs, dissimilatory sulfate reduction by sulfate-reducing bacteria and archaea, and assimilatory sulfate reduction by both prokaryotes and eukaryotes excluding animals.

## Reactions
- Sulfate => Adenylyl sulfate. ATP + Sulfate <=> Diphosphate + Adenylyl sulfate (R00529, EC 2.7.7.4). Catalysed by sulfate adenylyltransferase subunit 1: HALO3056; sulfate adenylyltransferase subunit 2: HALO3057.
- 3'-Phosphoadenylyl sulfate => Sulfite. Thioredoxin + 3'-Phosphoadenylyl sulfate <=> Thioredoxin disulfide + Sulfite + Adenosine 3',5'-bisphosphate (R02021, EC 1.8.4.8). Catalysed by phosphoadenosine phosphosulfate reductase: HALO1850.
- Sulfite => Hydrogen sulfide. Hydrogen sulfide + 3 NADP+ + 3 H2O <=> Sulfite + 3 NADPH + 3 H+ (R00858, EC 1.8.1.2). Catalysed by sulfite reductase (NADPH) hemoprotein beta-component: HALO2477.
- Thiosulfate => Tetrathionate. 2 Thiosulfate + 2 Ferricytochrome c <=> Tetrathionate + 2 Ferrocytochrome c (R00029, EC 1.8.2.2). Catalysed by thiosulfate dehydrogenase: HALO3279.
- Links Tetrathionate and Thiosulfate. Tetrathionate + 2 e- <=> 2 Thiosulfate (R10150). Catalysed by tetrathionate reductase subunit A: HALO0338; tetrathionate reductase subunit B: HALO0340; tetrathionate reductase subunit C: HALO0339.
